Phosphotransferase system (PTS) - Rhodococcus sp. PBTS 1
KEGG pathway rhu02060
Organism: Rhodococcus sp. PBTS 1 (Prokaryotes > Bacteria > Actinomycetota > Rhodococcus)
Derived from the reference map by orthology, which does not show that the pathway is active here.
Class: Environmental Information Processing > Membrane transport

Interactions and regulation (reference wiring, genes placed by orthology):
* ptsI activates ptsH by phosphorylation.
* ptsH activates crr and ptsG by phosphorylation.
* crr is linked to D-Glucose 6-phosphate (relation type not given).
* ptsG is linked to N-Acetyl-D-glucosamine 6-phosphate (relation type not given).
* crr is linked to Maltose 6'-phosphate/D-Glucose 6-phosphate (relation type not given).
* crr is linked to Arbutin 6-phosphate/Salicin 6-phosphate/6-Phospho-beta-D-glucosyl-(1,4)-D-glucose (relation type not given).
* crr is linked to N-Acetylmuramic acid 6-phosphate (relation type not given).
* crr is linked to alpha,alpha'-Trehalose 6-phosphate (relation type not given).
* ptsH activates fruA by phosphorylation.
* D-Glucose is linked to crr (relation type not given).
* pfkB_2/pfkB_1 is linked to beta-D-Fructose 1,6-bisphosphate (relation type not given).
* N-Acetyl-D-glucosamine is linked to ptsG (relation type not given).
* Maltose/D-Glucose is linked to crr (relation type not given).
* Arbutin/Salicin/Cellobiose is linked to crr (relation type not given).
* alpha,alpha-Trehalose is linked to crr (relation type not given).
* N-Acetylmuramate is linked to crr (relation type not given).

Genes:
* ptsI (A3Q40_01478): Phosphoenolpyruvate-protein phosphotransferase [K08483; EC 2.7.3.9]
* ptsH (A3Q40_01474): Phosphocarrier protein HPr [K02784]
* crr (A3Q40_00780): Glucose-specific phosphotransferase enzyme IIA component [K02777; EC 2.7.1.-]
* ptsG (A3Q40_00782): PTS system glucose-specific EIICB component [K02804; EC 2.7.1.193]
* fruA (A3Q40_01475): PTS system fructose-specific EIIABC component [K02770; EC 2.7.1.202]
* pfkB_2 (A3Q40_02152): ATP-dependent 6-phosphofructokinase isozyme 2 [K00882; EC 2.7.1.56]
* pfkB_1 (A3Q40_01476): ATP-dependent 6-phosphofructokinase isozyme 2 [K00882; EC 2.7.1.56]
